BV (cumbof/muODE): vanillin and vanillate degradation II
Organism: an organism or community that the file does not name
3 reactions and 1 gene.

- H2O + NAD + Vanillin → 2 H+ + NADH + Vanillate in the cytosol. vanillin:NAD oxidoreductase (EC 1.2.1.67), encoded by CP000139_1_1821.
- NAD + D-glucose-6-phosphate → H+ + NADH + 6-phospho-D-glucono-1-5-lactone in the cytosol. G6PDH1 (EC 1.2.1.67), encoded by CP000139_1_1821.
- H2O + NAD + Protocatechualdehyde ⇌ H+ + NADH + Protocatechuate in the cytosol. Vanillin: NAD oxidoreductase (34dhbald) (EC 1.2.1.67), encoded by CP000139_1_1821.